One subsystem of ecYeastGEM_HiT (SysBioChalmers/workshops), a genome-scale metabolic model of Saccharomyces cerevisiae S288C: 16 reactions and 1 gene.

1. PI 4,5-P2 phospholipase C (1-16:0, 2-16:1), cytoplasm (No1)
   H2O + 1-phosphatidyl-1D-myo-inositol 4,5-bisphosphate (1-16:0, 2-16:1) + 3.2023e-07 prot_P32383 → H+ + diglyceride (1-16:0, 2-16:1) + 1D-myo-inositol 1,4,5-trisphosphate  (cytoplasm)
   Genes: PLC1 [YPL268W]

2. PI 4,5-P2 phospholipase C (1-16:1, 2-16:1), cytoplasm (No1)
   H2O + 1-phosphatidyl-1D-myo-inositol 4,5-bisphosphate (1-16:1, 2-16:1) + 3.2023e-07 prot_P32383 → H+ + 1D-myo-inositol 1,4,5-trisphosphate + diglyceride (1-16:1, 2-16:1)  (cytoplasm)
   Genes: PLC1 [YPL268W]

3. PI 4,5-P2 phospholipase C (1-18:0, 2-16:1), cytoplasm (No1)
   H2O + 1-phosphatidyl-1D-myo-inositol 4,5-bisphosphate (1-18:0, 2-16:1) + 3.2023e-07 prot_P32383 → H+ + 1D-myo-inositol 1,4,5-trisphosphate + diglyceride (1-18:0, 2-16:1)  (cytoplasm)
   Genes: PLC1 [YPL268W]

4. PI 4,5-P2 phospholipase C (1-18:1, 2-16:1), cytoplasm (No1)
   H2O + 1-phosphatidyl-1D-myo-inositol 4,5-bisphosphate (1-18:1, 2-16:1) + 3.2023e-07 prot_P32383 → H+ + 1D-myo-inositol 1,4,5-trisphosphate + diglyceride (1-18:1, 2-16:1)  (cytoplasm)
   Genes: PLC1 [YPL268W]

5. PI 4,5-P2 phospholipase C (1-16:0, 2-18:1), cytoplasm (No1)
   H2O + 1-phosphatidyl-1D-myo-inositol 4,5-bisphosphate (1-16:0, 2-18:1) + 3.2023e-07 prot_P32383 → H+ + 1D-myo-inositol 1,4,5-trisphosphate + diglyceride (1-16:0, 2-18:1)  (cytoplasm)
   Genes: PLC1 [YPL268W]

6. PI 4,5-P2 phospholipase C (1-16:1, 2-18:1), cytoplasm (No1)
   H2O + 1-phosphatidyl-1D-myo-inositol 4,5-bisphosphate (1-16:1, 2-18:1) + 3.2023e-07 prot_P32383 → H+ + 1D-myo-inositol 1,4,5-trisphosphate + diglyceride (1-16:1, 2-18:1)  (cytoplasm)
   Genes: PLC1 [YPL268W]

7. PI 4,5-P2 phospholipase C (1-18:0, 2-18:1), cytoplasm (No1)
   H2O + 1-phosphatidyl-1D-myo-inositol 4,5-bisphosphate (1-18:0, 2-18:1) + 3.2023e-07 prot_P32383 → H+ + 1D-myo-inositol 1,4,5-trisphosphate + diglyceride (1-18:0, 2-18:1)  (cytoplasm)
   Genes: PLC1 [YPL268W]

8. PI 4,5-P2 phospholipase C (1-18:1, 2-18:1), cytoplasm (No1)
   H2O + 1-phosphatidyl-1D-myo-inositol 4,5-bisphosphate (1-18:1, 2-18:1) + 3.2023e-07 prot_P32383 → H+ + 1D-myo-inositol 1,4,5-trisphosphate + diglyceride (1-18:1, 2-18:1)  (cytoplasm)
   Genes: PLC1 [YPL268W]

9. PI 4,5-P2 phospholipase C (1-16:0, 2-16:1), nucleus (No1)
   H2O [nucleus] + 1-phosphatidyl-1D-myo-inositol 4,5-bisphosphate (1-16:0, 2-16:1) [nucleus] + 3.2023e-07 prot_P32383 [cytoplasm] → 1D-myo-inositol 1,4,5-trisphosphate [nucleus] + H+ [nucleus] + diglyceride (1-16:0, 2-16:1) [nucleus]
   Genes: PLC1 [YPL268W]

10. PI 4,5-P2 phospholipase C (1-16:1, 2-16:1), nucleus (No1)
   H2O [nucleus] + 1-phosphatidyl-1D-myo-inositol 4,5-bisphosphate (1-16:1, 2-16:1) [nucleus] + 3.2023e-07 prot_P32383 [cytoplasm] → 1D-myo-inositol 1,4,5-trisphosphate [nucleus] + H+ [nucleus] + diglyceride (1-16:1, 2-16:1) [nucleus]
   Genes: PLC1 [YPL268W]

11. PI 4,5-P2 phospholipase C (1-18:0, 2-16:1), nucleus (No1)
   H2O [nucleus] + 1-phosphatidyl-1D-myo-inositol 4,5-bisphosphate (1-18:0, 2-16:1) [nucleus] + 3.2023e-07 prot_P32383 [cytoplasm] → 1D-myo-inositol 1,4,5-trisphosphate [nucleus] + H+ [nucleus] + diglyceride (1-18:0, 2-16:1) [nucleus]
   Genes: PLC1 [YPL268W]

12. PI 4,5-P2 phospholipase C (1-18:1, 2-16:1), nucleus (No1)
   H2O [nucleus] + 1-phosphatidyl-1D-myo-inositol 4,5-bisphosphate (1-18:1, 2-16:1) [nucleus] + 3.2023e-07 prot_P32383 [cytoplasm] → 1D-myo-inositol 1,4,5-trisphosphate [nucleus] + H+ [nucleus] + diglyceride (1-18:1, 2-16:1) [nucleus]
   Genes: PLC1 [YPL268W]

13. PI 4,5-P2 phospholipase C (1-16:0, 2-18:1), nucleus (No1)
   H2O [nucleus] + 1-phosphatidyl-1D-myo-inositol 4,5-bisphosphate (1-16:0, 2-18:1) [nucleus] + 3.2023e-07 prot_P32383 [cytoplasm] → 1D-myo-inositol 1,4,5-trisphosphate [nucleus] + H+ [nucleus] + diglyceride (1-16:0, 2-18:1) [nucleus]
   Genes: PLC1 [YPL268W]

14. PI 4,5-P2 phospholipase C (1-16:1, 2-18:1), nucleus (No1)
   H2O [nucleus] + 1-phosphatidyl-1D-myo-inositol 4,5-bisphosphate (1-16:1, 2-18:1) [nucleus] + 3.2023e-07 prot_P32383 [cytoplasm] → 1D-myo-inositol 1,4,5-trisphosphate [nucleus] + H+ [nucleus] + diglyceride (1-16:1, 2-18:1) [nucleus]
   Genes: PLC1 [YPL268W]

15. PI 4,5-P2 phospholipase C (1-18:0, 2-18:1), nucleus (No1)
   H2O [nucleus] + 1-phosphatidyl-1D-myo-inositol 4,5-bisphosphate (1-18:0, 2-18:1) [nucleus] + 3.2023e-07 prot_P32383 [cytoplasm] → 1D-myo-inositol 1,4,5-trisphosphate [nucleus] + H+ [nucleus] + diglyceride (1-18:0, 2-18:1) [nucleus]
   Genes: PLC1 [YPL268W]

16. PI 4,5-P2 phospholipase C (1-18:1, 2-18:1), nucleus (No1)
   H2O [nucleus] + 1-phosphatidyl-1D-myo-inositol 4,5-bisphosphate (1-18:1, 2-18:1) [nucleus] + 3.2023e-07 prot_P32383 [cytoplasm] → 1D-myo-inositol 1,4,5-trisphosphate [nucleus] + H+ [nucleus] + diglyceride (1-18:1, 2-18:1) [nucleus]
   Genes: PLC1 [YPL268W]

Subsystem: AGE-RAGE signaling pathway in diabetic complications